Fructose and mannose metabolism in Succinatimonas hippei YIT 12066
Subsystem of 762983.3 (emmamglass/ProbioticsAndWomensHealth), a genome-scale metabolic model of Succinatimonas hippei YIT 12066. It holds 12 reactions and 22 genes.
The model file names no subsystems; reactions are grouped by the subsystem or pathway that their identifiers have in BiGG, VMH, KEGG or MetaCyc, so a group may be only a fragment of its pathway.
Gene identifiers with a prefix, such as marf:CJ739_2575, appear to be sequence matches in KEGG and can belong to other species.

reaction | equation | compartment | EC | gene rule | PMID
rxn15088_c: beta-D-Fructan fructohydrolase | Levan + H2O ⇌ D-Fructose | cytosol | 3.2.1.80 | marf:CJ739_2575 | -
rxn06348_c: Protein-N(pai)-phosphohistidine:sugar N(pai)-phosphotransferase | D-Fructose + Protein N-pros-phosphohistidine ⇌ D-fructose-1-phosphate + Protein histidine | cytosol | 2.7.1.69 | gtn:GTNG_1726 or mmy:MSC_0842 or ctae:BGI42_08885 | -
rxn38459_c: D-Fructose 1-phosphate D-glyceraldehyde-3-phosphate-lyase | D-fructose-1-phosphate ⇌ D-Glyceraldehyde + Glycerone-phosphate | cytosol | 4.1.2.13 | smw:SMWW4_v1c40470 or bpro:PMF13cell1_00598 | -
rxn31851_c: L-Fuculose-1-Phosphate Lactaldehyde-Lyase | L-Fuculose1-phosphate ⇌ L-Lactaldehyde + Glycerone-phosphate | cytosol | 4.1.2.17 | nth:Nther_2109 or rpne:NCTC8284_00979 or mta:Moth_0704 | -
rxn15351_c: Protein-N(pai)-phosphohistidine:sugar N(pai)-phosphotransferase | beta-D-Mannose + Protein N-pros-phosphohistidine ⇌ D-mannose-6-phosphate + Protein histidine | cytosol | 2.7.1.69 | lzh:D1B17_12095 | -
rxn06224_c: Protein-N(pai)-phosphohistidine:sugar N(pai)-phosphotransferase | D-Mannitol + Protein N-pros-phosphohistidine ⇌ 1-O-phosphonato-D-mannitol + Protein histidine | cytosol | 2.7.1.69 | dat:HRM2_08670 | -
rxn32658_c: ATP:D-fructose 6-phosphotransferase | ATP + D-Fructose ⇌ ADP + H+ + 6-O-phosphonato-beta-D-fructofuranose | cytosol | 2.7.1.1, 2.7.1.4 | oih:OB2757 or csto:CGC58_08870 or bhud:A6A11_04765 | -
rxn00634_c: D-Glucitol:NAD+ 2-oxidoreductase | Sorbitol + NAD ⇌ NADH + H+ + D-Fructose | cytosol | 1.1.1.124, 1.1.1.138, 1.1.1.14 | cbol:CGC65_23575 or bpro:PMF13cell1_00599 or acou:A5CBH24_07440 or ypa:YPA_1997 | -
rxn08113_c: D-Allose-6-Phosphate Aldose-Ketose-Isomerase | D-Allose 6-phosphate ⇌ Allulose 6-phosphate | cytosol | 5.3.1.- | sde:Sde_0612 | -
rxn02676_c: L-Rhamnonate hydro-lyase | L-Rhamnonate → 2-Dehydro-3-deoxy-L-rhamnonate + H2O | cytosol | 4.2.1.90 | caba:SBC2_46440 | -
rxn02263_c: L-Fucose Aldose-Ketose-Isomerase | L-Fucose ⇌ L-Fuculose | cytosol | 5.3.1.25, 5.3.1.3 | mfun:GXM21_06440 | -
rxn33633_c: Mannose-1-Phosphate Guanylyltransferase | D-Mannose1-phosphate + GTP → PPi + GDP-mannose | cytosol | 2.7.7.13 | nio:NITINOP_3384 | -